Model Exported from COBRA Toolbox (hongzhonglu/yeast_GEM_multi_omics_analysis): Transport [c, g]
Organism: Saccharomyces cerevisiae S288C
12 reactions and 1 gene.

reaction | equation | compartment | EC | gene rule | PMID
GDP transport | GDP (s_0740) <=> GDP (s_0739) | cytoplasm | - | - | -
GDP-alpha-D-mannose transport | GDP-alpha-D-mannose (s_0743) <=> GDP-alpha-D-mannose (s_0744) | cytoplasm | - | VRG4 [YGL225W] | -
H+ diffusion | H+ (s_0794) <=> H+ (s_0797) | cytoplasm | - | - | -
water diffusion | H2O (s_0803) <=> H2O (s_0806) | cytoplasm | - | - | -
ceramide transport | ceramide backbone (s_3721) => ceramide backbone (s_3722) | cytoplasm | - | - | -
inositol phosphomannosylinositol phosphoceramide transport | inositol phosphomannosylinositol phosphoceramide backbone (s_0859) => inositol phosphomannosylinositol phosphoceramide backbone (s_3723) | cytoplasm | - | - | -
inositol-P-ceramide transport | inositol-P-ceramide backbone (s_0892) => inositol-P-ceramide backbone (s_3724) | cytoplasm | - | - | -
mannosylinositol phosphorylceramide transport | mannosylinositol phosphorylceramide backbone (s_1114) => mannosylinositol phosphorylceramide backbone (s_3725) | cytoplasm | - | - | -
phosphate transport | phosphate (s_1322) <=> phosphate (s_1325) | cytoplasm | - | - | -
UDP transport | UDP (s_1538) <=> UDP (s_1539) | cytoplasm | - | - | -
UMP transport | UMP (s_1545) <=> UMP (s_1546) | cytoplasm | - | - | -
UDP-N-acetyl-alpha-D-glucosamine transport | UDP-N-acetyl-alpha-D-glucosamine (s_1544) <=> UDP-N-acetyl-alpha-D-glucosamine (s_4025) | cytoplasm | - | - | -